Pathway: Metabolic pathways - Staphylococcus aureus subsp. aureus SA268 (CA-MRSA) (part 4 of 6)
KEGG pathway saug01100
Organism: Staphylococcus aureus subsp. aureus SA268 (CA-MRSA) (Prokaryotes > Bacteria > Bacilli > Staphylococcus)
Projected from a reference pathway through KEGG orthologs, so not all of it need apply to this organism.

[Assimilatory nitrate reduction, nitrate => ammonia (module M00531, partly present)]
Step 2: Nitrite <=> Ammonia. Ammonia + 3 NAD+ + 2 H2O <=> Nitrite + 3 NADH + 3 H+ (R00787, EC 1.7.1.4). Catalysed by nitrite reductase [NAD(P)H] small subunit: nasE (SA268_2305); nitrite reductase [NAD(P)H] large subunit: nasD (SA268_2306). Alternatively: Ammonia + 3 NADP+ + 2 H2O <=> Nitrite + 3 NADPH + 3 H+ (R00789, EC 1.7.1.4). Catalysed by nitrite reductase [NAD(P)H] small subunit: nasE; nitrite reductase [NAD(P)H] large subunit: nasD.

[Acylglycerol degradation (module M00098, partly present)]
Step 1: Triacylglycerol <=> 1,2-Diacyl-sn-glycerol. Triacylglycerol + H2O <=> 1,2-Diacyl-sn-glycerol + Fatty acid (R02250, EC 3.1.1.3). Catalysed by triacylglycerol lipase: geh (SA268_0290), lip (SA268_2609).
Step 2: 1,2-Diacyl-sn-glycerol <=> 1-Acylglycerol. 1,2-Diacyl-sn-glycerol + H2O <=> 1-Acylglycerol + Fatty acid (R02687, EC 3.1.1.3). Catalysed by triacylglycerol lipase: geh, lip.
Step 3: 1-Acylglycerol <=> Glycerol. Reaction R01351. No gene is listed for this step.

[Galactose degradation, Leloir pathway, galactose => alpha-D-glucose-1P (module M00632, partly present)]
Step 1: D-Galactose <=> alpha-D-Galactose (R10619, EC 5.1.3.3). Catalysed by aldose 1-epimerase: SA268_2241.
Step 2: alpha-D-Galactose <=> alpha-D-Galactose 1-phosphate. Reaction R01092. No gene is listed for this step.
Step 3: alpha-D-Galactose 1-phosphate + UDP-glucose <=> UDP-alpha-D-galactose + D-Glucose 1-phosphate. Reaction R00955. No gene is listed for this step.
Step 4: UDP-alpha-D-galactose <=> UDP-glucose. UDP-glucose <=> UDP-alpha-D-galactose (R00291, EC 5.1.3.2). Catalysed by UDP-glucose 4-epimerase: SA268_0107.

[Further reactions]
  (S)-3-Hydroxyhexadecanoyl-CoA <=> 3-Oxopalmitoyl-CoA. (S)-3-Hydroxyhexadecanoyl-CoA + NAD+ <=> 3-Oxopalmitoyl-CoA + NADH + H+ (R04737, EC 1.1.1.35). Catalysed by 3-hydroxyacyl-CoA dehydrogenase: fadB (SA268_0201).
  3-Oxopalmitoyl-CoA <=> Tetradecanoyl-CoA + Acetyl-CoA. Tetradecanoyl-CoA + Acetyl-CoA <=> CoA + 3-Oxopalmitoyl-CoA (R03991, EC 2.3.1.16). Catalysed by acetyl-CoA acyltransferase: fadA.
  (S)-3-Hydroxytetradecanoyl-CoA <=> 3-Oxotetradecanoyl-CoA. (S)-3-Hydroxytetradecanoyl-CoA + NAD+ <=> 3-Oxotetradecanoyl-CoA + NADH (R04739, EC 1.1.1.35). Catalysed by 3-hydroxyacyl-CoA dehydrogenase: fadB.
  3-Oxotetradecanoyl-CoA <=> Lauroyl-CoA + Acetyl-CoA. Lauroyl-CoA + Acetyl-CoA <=> CoA + 3-Oxotetradecanoyl-CoA (R03858, EC 2.3.1.16). Catalysed by acetyl-CoA acyltransferase: fadA.
  (S)-3-Hydroxydodecanoyl-CoA <=> 3-Oxododecanoyl-CoA. (S)-3-Hydroxydodecanoyl-CoA + NAD+ <=> 3-Oxododecanoyl-CoA + NADH + H+ (R04741, EC 1.1.1.35). Catalysed by 3-hydroxyacyl-CoA dehydrogenase: fadB.
  3-Oxododecanoyl-CoA <=> Decanoyl-CoA + Acetyl-CoA. Decanoyl-CoA + Acetyl-CoA <=> CoA + 3-Oxododecanoyl-CoA (R04742, EC 2.3.1.16). Catalysed by acetyl-CoA acyltransferase: fadA.
  (S)-Hydroxydecanoyl-CoA <=> 3-Oxodecanoyl-CoA. (S)-Hydroxydecanoyl-CoA + NAD+ <=> 3-Oxodecanoyl-CoA + NADH + H+ (R04743, EC 1.1.1.35). Catalysed by 3-hydroxyacyl-CoA dehydrogenase: fadB.
  3-Oxodecanoyl-CoA <=> Octanoyl-CoA + Acetyl-CoA. Octanoyl-CoA + Acetyl-CoA <=> CoA + 3-Oxodecanoyl-CoA (R03778, EC 2.3.1.16). Catalysed by acetyl-CoA acyltransferase: fadA.
  (S)-3-Hydroxyoctanoyl-CoA <=> 3-Oxooctanoyl-CoA. (S)-3-Hydroxyoctanoyl-CoA + NAD+ <=> 3-Oxooctanoyl-CoA + NADH + H+ (R04745, EC 1.1.1.35). Catalysed by 3-hydroxyacyl-CoA dehydrogenase: fadB.
  3-Oxooctanoyl-CoA <=> Hexanoyl-CoA + Acetyl-CoA. Hexanoyl-CoA + Acetyl-CoA <=> CoA + 3-Oxooctanoyl-CoA (R04747, EC 2.3.1.16). Catalysed by acetyl-CoA acyltransferase: fadA.
  (S)-Hydroxyhexanoyl-CoA <=> 3-Oxohexanoyl-CoA. (S)-Hydroxyhexanoyl-CoA + NAD+ <=> 3-Oxohexanoyl-CoA + NADH + H+ (R04748, EC 1.1.1.35). Catalysed by 3-hydroxyacyl-CoA dehydrogenase: fadB.
  3-Oxohexanoyl-CoA <=> Butanoyl-CoA + Acetyl-CoA. Acetyl-CoA + Butanoyl-CoA <=> CoA + 3-Oxohexanoyl-CoA (R01177, EC 2.3.1.16, 2.3.1.9). Catalysed by acetyl-CoA C-acetyltransferase: thl, SA268_0529; acetyl-CoA acyltransferase: fadA.
  (S)-3-Hydroxybutanoyl-CoA <=> Acetoacetyl-CoA. (S)-3-Hydroxybutanoyl-CoA + NAD+ <=> Acetoacetyl-CoA + NADH + H+ (R01975, EC 1.1.1.35). Catalysed by 3-hydroxyacyl-CoA dehydrogenase: fadB.
  Propenoyl-CoA <=> Propanoyl-CoA. Propanoyl-CoA + NADP+ <=> Propenoyl-CoA + NADPH + H+ (R00919, EC 1.3.1.-). Catalysed by acrylyl-CoA reductase (NADPH): SA268_2276.
  Catechol <=> 2-Hydroxymuconate semialdehyde. Catechol + Oxygen <=> 2-Hydroxymuconate semialdehyde (R00816, EC 1.13.11.2). Catalysed by catechol 2,3-dioxygenase: SA268_1084, SA268_2436.
  2-Hydroxymuconate <=> gamma-Oxalocrotonate (R03966, EC 5.3.2.6). Catalysed by 4-oxalocrotonate tautomerase: SA268_1260.
  Acetaldehyde <=> Acetyl-CoA. Acetaldehyde + CoA + NAD+ <=> Acetyl-CoA + NADH + H+ (R00228, EC 1.2.1.10). Catalysed by acetaldehyde dehydrogenase / alcohol dehydrogenase: adhE (SA268_0127).
  4-Methylcatechol <=> 2-Hydroxy-5-methyl-cis,cis-muconic semialdehyde. 4-Methylcatechol + Oxygen <=> 2-Hydroxy-5-methyl-cis,cis-muconic semialdehyde (R05295, EC 1.13.11.2). Catalysed by catechol 2,3-dioxygenase: SA268_1084, SA268_2436.
  2-Hydroxy-5-methyl-cis,cis-muconate <=> 2-Oxo-5-methyl-cis-muconate (R05389, EC 5.3.2.6). Catalysed by 4-oxalocrotonate tautomerase: SA268_1260.
  3-Oxo-OPC8-CoA <=> OPC6-CoA. OPC6-CoA + Acetyl-CoA <=> CoA + 3-Oxo-OPC8-CoA (R07891, EC 2.3.1.16). Catalysed by acetyl-CoA acyltransferase: fadA.
  3-Oxo-OPC6-CoA <=> OPC4-CoA. OPC4-CoA + Acetyl-CoA <=> CoA + 3-Oxo-OPC6-CoA (R07895, EC 2.3.1.16). Catalysed by acetyl-CoA acyltransferase: fadA.
  3-Oxo-OPC4-CoA <=> (+)-7-Isojasmonic acid CoA. (+)-7-Isojasmonic acid CoA + Acetyl-CoA <=> CoA + 3-Oxo-OPC4-CoA (R07899, EC 2.3.1.16). Catalysed by acetyl-CoA acyltransferase: fadA.
  Pyruvate <=> Oxaloacetate. ATP + Pyruvate + HCO3- <=> ADP + Orthophosphate + Oxaloacetate (R00344, EC 6.4.1.1). Catalysed by pyruvate carboxylase: SA268_1002.
  2-Oxoglutarate <=> L-Glutamate. L-Glutamate + NADP+ + H2O <=> 2-Oxoglutarate + Ammonia + NADPH + H+ (R00248, EC 1.4.1.13). Catalysed by glutamate synthase (NADPH) large chain: gltA (SA268_0423); glutamate synthase (NADPH) small chain: gltB (SA268_0424).
  D-Erythrose 4-phosphate + Glycerone phosphate <=> Sedoheptulose 1,7-bisphosphate. Sedoheptulose 1,7-bisphosphate <=> Glycerone phosphate + D-Erythrose 4-phosphate (R01829, EC 4.1.2.13). Catalysed by fructose-bisphosphate aldolase, class I: fda; fructose-bisphosphate aldolase, class II: SA268_2038.
  5'-Methylthioadenosine <=> 5-Methylthio-D-ribose. 5'-Methylthioadenosine + H2O <=> Adenine + 5-Methylthio-D-ribose (R01401, EC 3.2.2.9). Catalysed by adenosylhomocysteine nucleosidase: pfs.
  5'-Methylthioadenosine <=> S-Methyl-5-thio-D-ribose 1-phosphate. 5'-Methylthioadenosine + Orthophosphate <=> Adenine + S-Methyl-5-thio-D-ribose 1-phosphate (R01402, EC 2.4.2.28). Catalysed by purine-nucleoside/S-methyl-5'-thioadenosine phosphorylase / adenosine deaminase: SA268_1077.
  CTP + D-Ribitol 5-phosphate <=> CDP-ribitol. CTP + D-Ribitol 5-phosphate <=> Diphosphate + CDP-ribitol (R02921, EC 2.7.7.40). Catalysed by D-ribitol-5-phosphate cytidylyltransferase: ispD1 (SA268_0221), ispD2 (SA268_0225).
  Glutaryl-CoA <=> Crotonoyl-CoA. Glutaryl-CoA + Electron-transferring flavoprotein <=> Crotonoyl-CoA + Reduced electron-transferring flavoprotein + CO2 (R02488, EC 1.3.8.6). Catalysed by glutaryl-CoA dehydrogenase: fadD (SA268_0202).
  Hydroxypyruvate <=> D-Glycerate. D-Glycerate + NAD+ <=> Hydroxypyruvate + NADH + H+ (R01388, EC 1.1.1.26). Catalysed by glyoxylate reductase: SA268_0812.
  D-Glycerate <=> 2-Phospho-D-glycerate. D-Glycerate + ATP <=> 2-Phospho-D-glycerate + ADP (R08572, EC 2.7.1.165). Catalysed by glycerate 2-kinase: SA268_0693, SA268_2340.
  2-Phosphoglycolate <=> Glycolate. 2-Phosphoglycolate + H2O <=> Glycolate + Orthophosphate (R01334, EC 3.1.3.18). Catalysed by phosphoglycolate phosphatase: SA268_0508, SA268_0526.
  Uridine <=> alpha-D-Ribose 1-phosphate. Uridine + Orthophosphate <=> Uracil + alpha-D-Ribose 1-phosphate (R01876, EC 2.4.2.2). Catalysed by pyrimidine-nucleoside phosphorylase: pyn (SA268_2049).
  Guanosine <=> alpha-D-Ribose 1-phosphate. Guanosine + Orthophosphate <=> Guanine + alpha-D-Ribose 1-phosphate (R02147, EC 2.4.2.1). Catalysed by purine-nucleoside phosphorylase: deoD1 (SA268_0115), deoD2 (SA268_2052); purine-nucleoside/S-methyl-5'-thioadenosine phosphorylase / adenosine deaminase: SA268_1077.
  Adenylyl-[sulfur-carrier protein] <=> Thiocarboxy-[sulfur-carrier protein]. [Enzyme]-S-sulfanylcysteine + Adenylyl-[sulfur-carrier protein] + Reduced acceptor <=> AMP + Thiocarboxy-[sulfur-carrier protein] + [Enzyme]-cysteine + Acceptor (R07461, EC 2.8.1.4). Catalysed by tRNA uracil 4-sulfurtransferase: thiI (SA268_1663).
  4-Amino-5-hydroxymethyl-2-methylpyrimidine diphosphate + 2-(2-Carboxy-4-methylthiazol-5-yl)ethyl phosphate <=> Thiamin monophosphate. 4-Amino-5-hydroxymethyl-2-methylpyrimidine diphosphate + 2-(2-Carboxy-4-methylthiazol-5-yl)ethyl phosphate <=> Thiamin monophosphate + Diphosphate + CO2 (R10712, EC 2.5.1.3). Catalysed by thiamine-phosphate pyrophosphorylase: thiE.
  2-Methoxy-6-all-trans-polyprenyl-1,4-benzoquinol <=> 5-Methoxy-2-methyl-3-(all-trans-polyprenyl)benzene-1,4-diol. S-Adenosyl-L-methionine + 2-Methoxy-6-all-trans-polyprenyl-1,4-benzoquinol <=> S-Adenosyl-L-homocysteine + 5-Methoxy-2-methyl-3-(all-trans-polyprenyl)benzene-1,4-diol (R09737, EC 2.1.1.201). Catalysed by demethylmenaquinone methyltransferase / 2-methoxy-6-polyprenyl-1,4-benzoquinol methylase: menH.
  Xylitol <=> D-Xylulose. Xylitol + NAD+ <=> D-Xylulose + NADH + H+ (R01896, EC 1.1.1.14). Catalysed by L-iditol 2-dehydrogenase: SA268_0218, SA268_0220.
  N-Succinyl-LL-2,6-diaminoheptanedioate <=> LL-2,6-Diaminoheptanedioate. N-Succinyl-LL-2,6-diaminoheptanedioate + H2O <=> Succinate + LL-2,6-Diaminoheptanedioate (R02734, EC 3.5.1.18). Catalysed by succinyl-diaminopimelate desuccinylase: SA268_1700, SA268_1938.
  3-Oxoadipyl-CoA <=> Succinyl-CoA. Succinyl-CoA + Acetyl-CoA <=> CoA + 3-Oxoadipyl-CoA (R00829, EC 2.3.1.16). Catalysed by acetyl-CoA acyltransferase: fadA.
  Nicotinate D-ribonucleotide <=> Deamino-NAD+. ATP + Nicotinate D-ribonucleotide <=> Diphosphate + Deamino-NAD+ (R03005, EC 2.7.7.18). Catalysed by nicotinate-nucleotide adenylyltransferase: SA268_1551.
  Deamino-NAD+ <=> NAD+. ATP + Deamino-NAD+ + Ammonia <=> AMP + Diphosphate + NAD+ (R00189, EC 6.3.1.5). Catalysed by NAD+ synthase: SA268_1909.
  L-Leucine <=> 4-Methyl-2-oxopentanoate. L-Leucine + 2-Oxoglutarate <=> 4-Methyl-2-oxopentanoate + L-Glutamate (R01090, EC 2.6.1.42). Catalysed by branched-chain amino acid aminotransferase: SA268_0507.
  4-Methyl-2-oxopentanoate + Thiamin diphosphate <=> 3-Methyl-1-hydroxybutyl-ThPP + CO2 (R07601, EC 1.2.4.4). Catalysed by 2-oxoisovalerate dehydrogenase E1 component subunit alpha: bfmBAA (SA268_1476); 2-oxoisovalerate dehydrogenase E1 component subunit beta: bfmBAB (SA268_1475).
  3-Methyl-1-hydroxybutyl-ThPP + Enzyme N6-(lipoyl)lysine <=> [Dihydrolipoyllysine-residue (2-methylpropanoyl)transferase] S-(3-methylbutanoyl)dihydrolipoyllysine + Thiamin diphosphate (R07602, EC 1.2.4.4). Catalysed by 2-oxoisovalerate dehydrogenase E1 component subunit alpha: bfmBAA; 2-oxoisovalerate dehydrogenase E1 component subunit beta: bfmBAB.
  [Dihydrolipoyllysine-residue (2-methylpropanoyl)transferase] S-(3-methylbutanoyl)dihydrolipoyllysine <=> 3-Methylbutanoyl-CoA + Enzyme N6-(dihydrolipoyl)lysine. 3-Methylbutanoyl-CoA + Enzyme N6-(dihydrolipoyl)lysine <=> CoA + [Dihydrolipoyllysine-residue (2-methylpropanoyl)transferase] S-(3-methylbutanoyl)dihydrolipoyllysine (R04097, EC 2.3.1.168). Catalysed by 2-oxoisovalerate dehydrogenase E2 component (dihydrolipoyl transacylase): bfmB (SA268_1474).
  D-Fructose 6-phosphate <=> D-Mannose 6-phosphate. D-Mannose 6-phosphate <=> D-Fructose 6-phosphate (R00772, EC 5.3.1.8). Catalysed by mannose-6-phosphate isomerase: SA268_2057, pmi (SA268_2579).
  4-(Cytidine 5'-diphospho)-2-C-methyl-D-erythritol <=> 2-Phospho-4-(cytidine 5'-diphospho)-2-C-methyl-D-erythritol. 4-(Cytidine 5'-diphospho)-2-C-methyl-D-erythritol + ATP <=> 2-Phospho-4-(cytidine 5'-diphospho)-2-C-methyl-D-erythritol + ADP (R05634, EC 2.7.1.148). Catalysed by 4-diphosphocytidyl-2-C-methyl-D-erythritol kinase: ispE (SA268_0446).
  Anthraniloyl-CoA <=> 2-Methylquinolin-4-ol. Anthraniloyl-CoA + 2 Malonyl-CoA <=> 2-Methylquinolin-4-ol + 3 CO2 + 3 CoA (R12049, EC 2.3.1.-). Catalysed by acyl carrier protein: acpP (SA268_1124).
  Indoleglycerol phosphate <=> Indole. Indoleglycerol phosphate <=> Indole + D-Glyceraldehyde 3-phosphate (R02340, EC 4.2.1.20). Catalysed by tryptophan synthase alpha chain: trpA; tryptophan synthase beta chain: trpB.
  Acetate <=> Acetyl-CoA. ATP + Acetate + CoA <=> AMP + Diphosphate + Acetyl-CoA (R00235, EC 6.2.1.1). Catalysed by acetyl-CoA synthetase: acsA (SA268_1682), SA268_2544.
  5,10-Methylenetetrahydrofolate <=> 5-Methyltetrahydrofolate. 5-Methyltetrahydrofolate + NAD+ <=> 5,10-Methylenetetrahydrofolate + NADH + H+ (R07168, EC 1.5.1.54). Catalysed by methionine synthase / methylenetetrahydrofolate reductase (NADH): SA268_0326.
  Adenosine <=> Inosine. Adenosine + H2O <=> Inosine + Ammonia (R01560, EC 3.5.4.4). Catalysed by purine-nucleoside/S-methyl-5'-thioadenosine phosphorylase / adenosine deaminase: SA268_1077.
  Inosine <=> Hypoxanthine. Inosine + Orthophosphate <=> Hypoxanthine + alpha-D-Ribose 1-phosphate (R01863, EC 2.4.2.1). Catalysed by purine-nucleoside phosphorylase: deoD1, deoD2; purine-nucleoside/S-methyl-5'-thioadenosine phosphorylase / adenosine deaminase: SA268_1077.
  Thiamin monophosphate <=> Thiamine. Thiamin monophosphate + H2O <=> Thiamine + Orthophosphate (R02135, EC 3.1.3.1, 3.1.3.100). Catalysed by alkaline phosphatase: phoB; ribosome biogenesis GTPase / thiamine phosphate phosphatase: rsgA (SA268_1113).
  Thiamine <=> Thiamin diphosphate. ATP + Thiamine <=> AMP + Thiamin diphosphate (R00619, EC 2.7.6.2). Catalysed by thiamine pyrophosphokinase: thiN (SA268_1115).
  UDP-N-acetyl-alpha-D-glucosamine <=> UDP-2-acetamido-4-dehydro-2,6-dideoxyglucose. UDP-N-acetyl-alpha-D-glucosamine <=> UDP-2-acetamido-4-dehydro-2,6-dideoxyglucose + H2O (R10266, EC 4.2.1.135). Catalysed by UDP-N-acetylglucosamine 4,6-dehydratase: capD (SA268_0131).
  2-trans,6-trans-Farnesal <=> Farnesoic acid. 2-trans,6-trans-Farnesal + NAD+ + H2O <=> Farnesoic acid + NADH + H+ (R08146, EC 1.2.1.3). Catalysed by aldehyde dehydrogenase (NAD+): SA268_0146, SA268_2035.
  L-Threonine <=> 2-Oxobutanoate. L-Threonine <=> 2-Oxobutanoate + Ammonia (R00996, EC 4.3.1.19). Catalysed by threonine dehydratase: tdcB (SA268_1332), ilvA (SA268_1973).
  Pimelate <=> Pimeloyl-CoA. ATP + Pimelate + CoA <=> AMP + Diphosphate + Pimeloyl-CoA (R03209, EC 6.2.1.14). Catalysed by 6-carboxyhexanoate--CoA ligase: SA268_2330.
  7,8-Dihydroneopterin 3'-triphosphate <=> 6-Pyruvoyltetrahydropterin. 7,8-Dihydroneopterin 3'-triphosphate <=> 6-Pyruvoyltetrahydropterin + Triphosphate (R04286, EC 4.2.3.12). Catalysed by 6-pyruvoyltetrahydropterin/6-carboxytetrahydropterin synthase: SA268_0663.
  Ammonia <=> L-Glutamine. ATP + L-Glutamate + Ammonia <=> ADP + Orthophosphate + L-Glutamine (R00253, EC 6.3.1.2). Catalysed by glutamine synthetase: glnA (SA268_1201).
  L-Arginine <=> L-Ornithine + Urea. L-Arginine + H2O <=> L-Ornithine + Urea (R00551, EC 3.5.3.1). Catalysed by arginase: rocF (SA268_2075).
  O-Phospho-L-homoserine <=> L-Threonine. O-Phospho-L-homoserine + H2O <=> L-Threonine + Orthophosphate (R01466, EC 4.2.3.1). Catalysed by threonine synthase: thrC (SA268_1228).
  Ascorbate <=> L-Ascorbate 6-phosphate. Protein N(pi)-phospho-L-histidine + Ascorbate <=> Protein histidine + L-Ascorbate 6-phosphate (R07671, EC 2.7.1.194). Catalysed by ascorbate PTS system EIIA or EIIAB component: SA268_0300; ascorbate PTS system EIIB component: SA268_0299; ascorbate PTS system EIIC component: SA268_0298.
  L-Serine <=> Pyruvate. L-Serine <=> Pyruvate + Ammonia (R00220, EC 4.3.1.17, 4.3.1.19). Catalysed by L-serine dehydratase: SA268_2444, SA268_2445; threonine dehydratase: tdcB, ilvA.
  3-Aminopropanal <=> beta-Alanine. 3-Aminopropanal + NAD+ + H2O <=> beta-Alanine + NADH + H+ (R00904, EC 1.2.1.3). Catalysed by aldehyde dehydrogenase (NAD+): SA268_0146, SA268_2035.
  8-Amino-7-(carboxyamino)nonanoate <=> Dethiobiotin. 8-Amino-7-(carboxyamino)nonanoate + ATP <=> Dethiobiotin + ADP + Orthophosphate (R12934, EC 6.3.3.3). Catalysed by dethiobiotin synthetase: SA268_2334.
  Decaprenol phosphate + UDP-N-acetyl-D-glucosamine <=> GlcNAc-pyrophosphoryldecaprenol. UDP-N-acetyl-D-glucosamine + Decaprenol phosphate <=> UMP + GlcNAc-pyrophosphoryldecaprenol (R12075, EC 2.7.8.35). Catalysed by UDP-GlcNAc:undecaprenyl-phosphate/decaprenyl-phosphate GlcNAc-1-phosphate transferase: tarO (SA268_0698).
  1D-myo-Inositol 3-phosphate <=> myo-Inositol. 1D-myo-Inositol 3-phosphate + H2O <=> myo-Inositol + Orthophosphate (R01187, EC 3.1.3.25). Catalysed by myo-inositol-1(or 4)-monophosphatase: SA268_0995, SA268_2213.
  N4-Acetylaminobutanal <=> 4-Acetamidobutanoate. N4-Acetylaminobutanal + NAD+ + H2O <=> 4-Acetamidobutanoate + NADH + H+ (R05050, EC 1.2.1.3). Catalysed by aldehyde dehydrogenase (NAD+): SA268_0146, SA268_2035.
  Sulfite <=> Hydrogen sulfide. Hydrogen sulfide + 3 NADP+ + 3 H2O <=> Sulfite + 3 NADPH + 3 H+ (R00858, EC 1.8.1.2). Catalysed by sulfite reductase (NADPH) flavoprotein alpha-component: cysJ (SA268_2556).
  1-Acyl-sn-glycerol 3-phosphate <=> Phosphatidate. Phosphatidate + CoA <=> 1-Acyl-sn-glycerol 3-phosphate + Acyl-CoA (R02241, EC 2.3.1.51). Catalysed by 1-acyl-sn-glycerol-3-phosphate acyltransferase: SA268_1676.
  [Lipoyl-carrier protein E2]-N6-octanoyl-L-lysine <=> Enzyme N6-(dihydrolipoyl)lysine. [Lipoyl-carrier protein E2]-N6-octanoyl-L-lysine + [Fe-S] cluster scaffold protein carrying a [4Fe-4S]2+ cluster + 2 S-Adenosyl-L-methionine + 2 Reduced [2Fe-2S] ferredoxin + 8 H+ <=> Enzyme N6-(dihydrolipoyl)lysine + [Fe-S] cluster scaffold protein + 2 Hydrogen sulfide + 4 Fe2+ + 2 L-Methionine + 2 5'-Deoxyadenosine + 2 Oxidized [2Fe-2S] ferredoxin (R12423, EC 2.8.1.8). Catalysed by lipoyl synthase: lipA.
  2,5-Dioxopentanoate <=> 2-Oxoglutarate. 2,5-Dioxopentanoate + NADP+ + H2O <=> 2-Oxoglutarate + NADPH + H+ (R00264, EC 1.2.1.3). Catalysed by aldehyde dehydrogenase (NAD+): SA268_0146, SA268_2035.
  3-Phospho-D-glycerate <=> 3-Phosphonooxypyruvate. 3-Phospho-D-glycerate + NAD+ <=> 3-Phosphonooxypyruvate + NADH + H+ (R01513, EC 1.1.1.95). Catalysed by D-3-phosphoglycerate dehydrogenase / 2-oxoglutarate reductase: SA268_1671.
  4-Aminobutanoate <=> Succinate semialdehyde. 4-Aminobutanoate + 2-Oxoglutarate <=> Succinate semialdehyde + L-Glutamate (R01648, EC 2.6.1.19). Catalysed by 4-aminobutyrate aminotransferase: SA268_2540.
  Phosphatidate <=> CDP-diacylglycerol. CTP + Phosphatidate <=> Diphosphate + CDP-diacylglycerol (R01799, EC 2.7.7.41). Catalysed by phosphatidate cytidylyltransferase: SA268_1153.
  L-Arogenate <=> L-Phenylalanine. L-Arogenate <=> L-Phenylalanine + H2O + CO2 (R00691, EC 4.2.1.51). Catalysed by prephenate dehydratase: SA268_1912.
  L-Glutamate 5-semialdehyde <=> L-Glutamate. L-Glutamate 5-semialdehyde + NADP+ + H2O <=> L-Glutamate + NADPH + H+ (R13148, EC 1.2.1.88). Catalysed by 1-pyrroline-5-carboxylate dehydrogenase: SA268_2470.
  Nitrate <=> Nitrite. Nitrate + Hydroquinone <=> Nitrite + Quinone + H2O (R09497, EC 1.7.5.1). Catalysed by nitrate reductase / nitrite oxidoreductase, alpha subunit: narG; nitrate reductase / nitrite oxidoreductase, beta subunit: narH; nitrate reductase gamma subunit: narI.
  D-Glucose 1-phosphate <=> D-Glucose 6-phosphate (R08639, EC 5.4.2.2). Catalysed by phosphoglucomutase: SA268_2398.
  Hexadecanoic acid <=> Palmitoyl-CoA. ATP + Hexadecanoic acid + CoA <=> AMP + Palmitoyl-CoA + Diphosphate (R01280, EC 6.2.1.3). Catalysed by long-chain-fatty-acid---CoA ligase: fadE (SA268_0203), SA268_0528.
  D-Ribose 5-phosphate <=> 5-Phospho-alpha-D-ribose 1-diphosphate. ATP + D-Ribose 5-phosphate <=> AMP + 5-Phospho-alpha-D-ribose 1-diphosphate (R01049, EC 2.7.6.1). Catalysed by ribose-phosphate pyrophosphokinase: prs (SA268_0452).
  D-Ribose 5-phosphate + D-Glyceraldehyde 3-phosphate + L-Glutamine <=> Pyridoxal phosphate. D-Ribose 5-phosphate + D-Glyceraldehyde 3-phosphate + L-Glutamine <=> Pyridoxal phosphate + L-Glutamate + 3 H2O + Orthophosphate (R10089, EC 4.3.3.6). Catalysed by pyridoxal 5'-phosphate synthase pdxS subunit: SA268_0471; pyridoxal 5'-phosphate synthase pdxT subunit: SA268_0472.
  2-Oxoadipate <=> Glutaryl-CoA. 2-Oxoadipate + CoA + NAD+ <=> Glutaryl-CoA + CO2 + NADH + H+ (R01933, EC 1.2.1.-). Catalysed by dihydrolipoyl dehydrogenase: pdhD, bfmBC; 2-oxoglutarate dehydrogenase E2 component (dihydrolipoamide succinyltransferase): odhB.
  Malonyl-[acyl-carrier protein] + Hexadecanoyl-[acp] <=> 3-Oxostearoyl-[acp]. Hexadecanoyl-[acp] + Malonyl-[acyl-carrier protein] <=> 3-Oxostearoyl-[acp] + Acyl-carrier protein + CO2 (R07762, EC 2.3.1.179). Catalysed by 3-oxoacyl-[acyl-carrier-protein] synthase II: fabF.
  3-Oxostearoyl-[acp] <=> (3R)-3-Hydroxyoctadecanoyl-[acyl-carrier protein]. 3-Oxostearoyl-[acp] + NADPH + H+ <=> (3R)-3-Hydroxyoctadecanoyl-[acyl-carrier protein] + NADP+ (R07763, EC 1.1.1.100). Catalysed by 3-oxoacyl-[acyl-carrier protein] reductase: fabG, SA268_1173.
  (3R)-3-Hydroxyoctadecanoyl-[acyl-carrier protein] <=> (2E)-Octadecenoyl-[acp]. (3R)-3-Hydroxyoctadecanoyl-[acyl-carrier protein] <=> (2E)-Octadecenoyl-[acp] + H2O (R07764, EC 2.3.1.-, 4.2.1.-). Catalysed by 3-hydroxyacyl-[acyl-carrier-protein] dehydratase: fabZ.
  (2E)-Octadecenoyl-[acp] <=> Octadecanoyl-[acyl-carrier protein]. (2E)-Octadecenoyl-[acp] + NADH + H+ <=> Octadecanoyl-[acyl-carrier protein] + NAD+ (R07765, EC 1.3.1.9). Catalysed by enoyl-[acyl-carrier protein] reductase I: fabI.
  Octanoic acid <=> [Lipoyl-carrier protein E2]-N6-octanoyl-L-lysine. ATP + Octanoic acid + Lipoyl-carrier protein E2 <=> [Lipoyl-carrier protein E2]-N6-octanoyl-L-lysine + AMP + Diphosphate (R12429, EC 6.3.1.20). Catalysed by lipoate---protein ligase: SA268_0297, SA268_0914.
  Retinol <=> Retinal. Retinol + NAD+ <=> Retinal + NADH + H+ (R02124, EC 1.1.1.1). Catalysed by alcohol dehydrogenase, propanol-preferring: adhA (SA268_0561).
  CoA <=> Acyl-carrier protein. CoA + Apo-[acyl-carrier protein] <=> Adenosine 3',5'-bisphosphate + Acyl-carrier protein (R01625, EC 2.7.8.7). Catalysed by holo-[acyl-carrier protein] synthase: acpS (SA268_1984).
  3-Oxopropanoate <=> beta-Alanine. beta-Alanine + 2-Oxoglutarate <=> 3-Oxopropanoate + L-Glutamate (R00908, EC 2.6.1.19). Catalysed by 4-aminobutyrate aminotransferase: SA268_2540.
  Propanoyl-CoA <=> Propanoyl phosphate. Propanoyl-CoA + Orthophosphate <=> Propanoyl phosphate + CoA (R00921, EC 2.3.1.8). Catalysed by phosphate acetyltransferase: pta.
  Propanoyl-CoA <=> 2-Methylacetoacetyl-CoA. Propanoyl-CoA + Acetyl-CoA <=> CoA + 2-Methylacetoacetyl-CoA (R00927, EC 2.3.1.16). Catalysed by acetyl-CoA acyltransferase: fadA.
  Propanoyl-CoA <=> Enzyme N6-(S-propyldihydrolipoyl)lysine. Propanoyl-CoA + Enzyme N6-(dihydrolipoyl)lysine <=> CoA + Enzyme N6-(S-propyldihydrolipoyl)lysine (R10998, EC 2.3.1.168). Catalysed by 2-oxoisovalerate dehydrogenase E2 component (dihydrolipoyl transacylase): bfmB.
  L-Glutamate <=> L-Glutamine. L-Glutamine + H2O <=> L-Glutamate + Ammonia (R00256, EC 3.5.1.2, 6.3.5.5). Catalysed by carbamoyl-phosphate synthase large subunit: pyrAB; carbamoyl-phosphate synthase small subunit: pyrAA; phosphoribosylformylglycinamidine synthase subunit PurQ / glutaminase: purQ.
  2-Oxoglutaramate <=> 2-Oxoglutarate. 2-Oxoglutaramate + H2O <=> 2-Oxoglutarate + Ammonia (R00269, EC 3.5.1.3). Catalysed by omega-amidase: SA268_1945.
  L-Glutamate <=> D-Glutamate (R00260, EC 5.1.1.3). Catalysed by glutamate racemase: murI (SA268_1039).
  2-Oxoglutarate <=> L-Glutamate. 2 L-Glutamate + NADP+ <=> L-Glutamine + 2-Oxoglutarate + NADPH + H+ (R00114, EC 1.4.1.13). Catalysed by glutamate synthase (NADPH) large chain: gltA; glutamate synthase (NADPH) small chain: gltB.
  L-Glutamate <=> (S)-1-Pyrroline-5-carboxylate. (S)-1-Pyrroline-5-carboxylate + NAD+ + 2 H2O <=> L-Glutamate + NADH + H+ (R00707, EC 1.2.1.88). Catalysed by 1-pyrroline-5-carboxylate dehydrogenase: SA268_2470.
  2-Oxoglutarate <=> L-Glutamate. L-Glutamate + NAD+ + H2O <=> 2-Oxoglutarate + Ammonia + NADH + H+ (R00243, EC 1.4.1.2). Catalysed by glutamate dehydrogenase: SA268_0840.
  L-erythro-4-Hydroxyglutamate <=> L-1-Pyrroline-3-hydroxy-5-carboxylate. L-1-Pyrroline-3-hydroxy-5-carboxylate + NAD+ + 2 H2O <=> L-erythro-4-Hydroxyglutamate + NADH + H+ (R04444, EC 1.2.1.88). Catalysed by 1-pyrroline-5-carboxylate dehydrogenase: SA268_2470.
  L-erythro-4-Hydroxyglutamate <=> L-1-Pyrroline-3-hydroxy-5-carboxylate. L-1-Pyrroline-3-hydroxy-5-carboxylate + NADP+ + 2 H2O <=> L-erythro-4-Hydroxyglutamate + NADPH + H+ (R04445, EC 1.2.1.88). Catalysed by 1-pyrroline-5-carboxylate dehydrogenase: SA268_2470.
  L-erythro-4-Hydroxyglutamate <=> L-4-Hydroxyglutamate semialdehyde. L-erythro-4-Hydroxyglutamate + NADH + H+ <=> L-4-Hydroxyglutamate semialdehyde + NAD+ + H2O (R05051, EC 1.2.1.88). Catalysed by 1-pyrroline-5-carboxylate dehydrogenase: SA268_2470.
  (4R)-4-Hydroxy-2-oxoglutarate <=> L-erythro-4-Hydroxyglutamate. D-Aspartate + (4R)-4-Hydroxy-2-oxoglutarate <=> Oxaloacetate + L-erythro-4-Hydroxyglutamate (R05053, EC 2.6.1.21). Catalysed by D-alanine transaminase: dat (SA268_1699).
  Pyridoxine <=> Pyridoxine phosphate. ATP + Pyridoxine <=> ADP + Pyridoxine phosphate (R01909, EC 2.7.1.35). Catalysed by pyridoxine kinase: thiD (SA268_0533).
  Glycine <=> L-2-Amino-3-oxobutanoic acid. Acetyl-CoA + Glycine <=> CoA + L-2-Amino-3-oxobutanoic acid (R00371, EC 2.3.1.29). Catalysed by glycine C-acetyltransferase: kbl (SA268_0503).
  Glycine <=> L-Threonine. L-Threonine <=> Glycine + Acetaldehyde (R00751, EC 4.1.2.48). Catalysed by threonine aldolase: SA268_1219.
  Ammonia <=> Carbamoyl phosphate. ATP + Ammonia + HCO3- <=> ADP + Carbamoyl phosphate + H2O (R00150, EC 2.7.2.2). Catalysed by carbamate kinase: SA268_1058, arcC (SA268_2569).
  Acetate <=> Acetyl adenylate. ATP + Acetate <=> Diphosphate + Acetyl adenylate (R00316, EC 6.2.1.1). Catalysed by acetyl-CoA synthetase: acsA, SA268_2544.
  Acetyl adenylate <=> Acetyl-CoA. Acetyl adenylate + CoA <=> AMP + Acetyl-CoA (R00236, EC 6.2.1.1). Catalysed by acetyl-CoA synthetase: acsA, SA268_2544.
  Acetaldehyde <=> Acetate. Acetaldehyde + NAD+ + H2O <=> Acetate + NADH + H+ (R00710, EC 1.2.1.3). Catalysed by aldehyde dehydrogenase (NAD+): SA268_0146, SA268_2035.
  (S)-Lactate <=> Lactoyl-CoA. Lactoyl-CoA + Propanoate <=> (S)-Lactate + Propanoyl-CoA (R01449, EC 2.8.3.1). Catalysed by propionate CoA-transferase: fadX (SA268_0204).
  (R)-Lactate <=> Methylglyoxal. (R)-Lactate <=> Methylglyoxal + H2O (R09796, EC 4.2.1.130). Catalysed by D-lactate dehydratase / protein deglycase: SA268_0504.
  Pyruvate <=> Acetyl phosphate. Pyruvate + Orthophosphate + Oxygen <=> Acetyl phosphate + Hydrogen peroxide + CO2 (R00207, EC 1.2.3.3). Catalysed by pyruvate oxidase: cidC (SA268_2453).
  Acetyl phosphate <=> Acetate. Acetyl phosphate + H2O <=> Acetate + Orthophosphate (R00317, EC 3.6.1.7). Catalysed by acylphosphatase: SA268_1300.
  Pyruvate <=> Acetyl-CoA. Acetyl-CoA + Formate <=> CoA + Pyruvate (R00212, EC 2.3.1.54). Catalysed by formate C-acetyltransferase: SA268_0195.
  Pyruvate <=> (S)-Lactate. (S)-Lactate + NAD+ <=> Pyruvate + NADH + H+ (R00703, EC 1.1.1.27). Catalysed by L-lactate dehydrogenase: ldh1 (SA268_0210), ldh2 (SA268_2538).
  Pyruvate <=> (R)-Lactate. (R)-Lactate + NAD+ <=> Pyruvate + NADH + H+ (R00704, EC 1.1.1.28). Catalysed by D-lactate dehydrogenase: ddh (SA268_2438), SA268_2475.
  Pyruvate <=> L-Cysteine. L-Cysteine + H2O <=> Hydrogen sulfide + Pyruvate + Ammonia (R00782, EC 4.4.1.1, 4.4.1.13). Catalysed by cysteine-S-conjugate beta-lyase: SA268_0327; cystathionine gamma-lyase / homocysteine desulfhydrase: SA268_0412.
  L-Cystine <=> Thiocysteine. L-Cystine + H2O <=> Pyruvate + Ammonia + Thiocysteine (R02408, EC 4.4.1.1, 4.4.1.13). Catalysed by cysteine-S-conjugate beta-lyase: SA268_0327; cystathionine gamma-lyase / homocysteine desulfhydrase: SA268_0412.
  Pyruvate <=> D-Alanine. D-Alanine + 2-Oxoglutarate <=> Pyruvate + D-Glutamate (R01148, EC 2.6.1.21). Catalysed by D-alanine transaminase: dat.
  D-Alanine <=> D-Alanyl-D-alanine. ATP + 2 D-Alanine <=> ADP + Orthophosphate + D-Alanyl-D-alanine (R01150, EC 6.3.2.4). Catalysed by D-alanine-D-alanine ligase: SA268_1995.
  D-Alanine <=> O-D-Alanyl-poly(ribitol phosphate). ATP + D-Alanine + Poly(ribitol phosphate) <=> AMP + Diphosphate + O-D-Alanyl-poly(ribitol phosphate) (R02718, EC 6.1.1.13). Catalysed by D-alanine--poly(phosphoribitol) ligase subunit 1: dltA (SA268_0814); D-alanine--poly(phosphoribitol) ligase subunit 2: dltC (SA268_0816).
  Pyruvate <=> D-Alanine. D-Amino acid + Pyruvate <=> 2-Oxo acid + D-Alanine (R01344, EC 2.6.1.21). Catalysed by D-alanine transaminase: dat.
  L-Cysteine + [Enzyme]-cysteine <=> [Enzyme]-S-sulfanylcysteine. [Enzyme]-cysteine + L-Cysteine <=> [Enzyme]-S-sulfanylcysteine + L-Alanine (R07460, EC 2.8.1.7). Catalysed by cysteine desulfurase: SA268_1579, SA268_1664.
  Phosphoenolpyruvate <=> Pyruvate. Nucleoside triphosphate + Pyruvate <=> NDP + Phosphoenolpyruvate (R02320, EC 2.7.1.40). Catalysed by pyruvate kinase: pyk.
  Glyoxylate <=> Glycolate. Glycolate + NAD+ <=> Glyoxylate + NADH + H+ (R00717, EC 1.1.1.26). Catalysed by glyoxylate reductase: SA268_0812.
  2-Oxoglutarate <=> Succinyl-CoA. 2-Oxoglutarate + CoA + NAD+ <=> Succinyl-CoA + CO2 + NADH + H+ (R08549, EC 1.2.1.105). Catalysed by 2-oxoglutarate dehydrogenase E1 component: odhA; dihydrolipoyl dehydrogenase: pdhD, bfmBC; 2-oxoglutarate dehydrogenase E2 component (dihydrolipoamide succinyltransferase): odhB.
  D-Glutamate <=> D-Glutamine. D-Glutamine + H2O <=> D-Glutamate + Ammonia (R01579, EC 3.5.1.2). Catalysed by phosphoribosylformylglycinamidine synthase subunit PurQ / glutaminase: purQ.
  (S)-Malate <=> (S)-Lactate. (S)-Malate <=> (S)-Lactate + CO2 (R11074, EC 4.1.1.101). Catalysed by malolactic enzyme: mleA (SA268_0721).
  2-Hydroxy-6-oxoocta-2,4,7-trienoate <=> 3-Vinylcatechol. 3-Vinylcatechol + Oxygen <=> 2-Hydroxy-6-oxoocta-2,4,7-trienoate (R05404, EC 1.13.11.2). Catalysed by catechol 2,3-dioxygenase: SA268_1084, SA268_2436.
  (S)-Methylmalonate semialdehyde <=> Methylmalonate. (S)-Methylmalonate semialdehyde + NAD+ + H2O <=> Methylmalonate + NADH + H+ (R03869, EC 1.2.1.3). Catalysed by aldehyde dehydrogenase (NAD+): SA268_0146, SA268_2035.
